Mergem of draft translated to metanetx (mergem v1.1.0) (natJimenez/eukaryo_methods): anaerobic energy metabolism (invertebrates, cytosol)
Organism: an organism or community that the file does not name
5 reactions and 15 genes.
The model file names no subsystems; reactions are grouped by the subsystem or pathway that their identifiers have in BiGG, VMH, KEGG or MetaCyc, so a group may be only a fragment of its pathway.

1. glutamate—pyruvate aminotransferase (MNXR95698)
   2-oxoglutarate + L-alanine <=> L-glutamate + pyruvate  (cytosol)
   Genes: gp_EGV__NINE____TWO____SIX____NINE____THREE______FOUR____SIX______ONE__ or gp_EGW__ZERO____TWO____ZERO____ONE____SEVEN______FOUR____SIX______ONE__

2. aspartate transaminase (MNXR192556)
   L-aspartate + 2-oxoglutarate <=> oxaloacetate + L-glutamate  (cytosol)
   Genes: gp_EGW__ZERO____ONE____SEVEN____FIVE____FIVE______FOUR____SIX______ONE__ or gp_EGV__NINE____NINE____THREE____ZERO____FIVE______FOUR____SIX______ONE__

3. phosphoenolpyruvate carboxykinase (GTP) (MNXR188627)
   oxaloacetate + GTP <=> CO2 + phosphoenolpyruvate + GDP  (cytosol)
   Genes: gp_EGW__ONE____ONE____FIVE____SIX____FIVE______FOUR____SIX______ONE__ or gp_EGW__ONE____ONE____ZERO____ZERO____NINE______FOUR____SIX______ONE__

4. pyruvate kinase (MNXR103371)
   H+ + phosphoenolpyruvate + ADP => pyruvate + ATP  (cytosol)
   Genes: gp_EGV__NINE____EIGHT____ZERO____SEVEN____SEVEN______FOUR____SIX______ONE__ or gp_EGW__ZERO____NINE____EIGHT____ONE____FOUR______FOUR____SIX______ONE__ or gp_EGW__ONE____FIVE____ONE____TWO____FIVE______FOUR____SIX______ONE__ or gp_EGV__NINE____ONE____NINE____THREE____EIGHT______FOUR____SIX______ONE__ or gp_EGV__NINE____FOUR____SIX____NINE____EIGHT______FOUR____SIX______ONE__ or gp_EGW__ZERO____FOUR____FIVE____TWO____FIVE______FOUR____SIX______ONE__ or gp_EGW__ZERO____FOUR____SEVEN____THREE____TWO______FOUR____SIX______ONE__

5. malate dehydrogenase (MNXR101439)
   (S)-malate + NAD+ <=> oxaloacetate + NADH + H+  (cytosol)
   Genes: gp_EGW__ZERO____ONE____EIGHT____THREE____FIVE______FOUR____SIX______ONE__ or gp_EGW__ZERO____ZERO____THREE____FIVE____EIGHT______FOUR____SIX______ONE__